A KEGG organism pathway
Organism: Mucilaginibacter sp. KACC 22773 (Prokaryotes > Bacteria > Bacteroidota > Mucilaginibacter)
Genes are placed on KEGG's reference pathway by orthology. The organism may not use every step.
Only part of this genome's gene assignments is listed here.

Reactions
  Xanthosine 5'-phosphate => GMP. ATP + Xanthosine 5'-phosphate + Ammonia <=> AMP + Diphosphate + GMP (R01230, EC 6.3.5.2). Catalysed by GMP synthase (glutamine-hydrolysing): guaA (PQ469_18110).
  Xanthosine 5'-phosphate => GMP. ATP + Xanthosine 5'-phosphate + L-Glutamine + H2O <=> AMP + Diphosphate + GMP + L-Glutamate (R01231, EC 6.3.5.2). Catalysed by GMP synthase (glutamine-hydrolysing): guaA.
  UMP <=> UDP. ATP + UMP <=> ADP + UDP (R00158, EC 2.7.4.22). Catalysed by uridylate kinase: pyrH (PQ469_00525).
  dCTP => dUTP. dCTP + H2O <=> dUTP + Ammonia (R02325, EC 3.5.4.13). Catalysed by dCTP deaminase: dcd (PQ469_24025).

The pathway described above: Nucleotide metabolism - Mucilaginibacter sp. KACC 22773
KEGG pathway muk01232
Class: Pathway map
